One subsystem of model (SysBioInra/RBApy), a genome-scale metabolic model of Arabidopsis thaliana: 9 reactions and 73 genes.

reaction | equation | compartment | EC | gene rule | PMID
CCR1 (CINNAMOYL COA REDUCTASE 1) | Caffeic aldehyde + CoA_c + NADP+ ⇌ Caffeoyl-CoA + NADPH + H+_c | cytosol | 1.2.1.44 | CCR1 [AT1G15950] | -
CAD4 (CINNAMYL ALCOHOL DEHYDROGENASE 4); cinnamyl-alcohol dehydrogenase | 4-Hydroxycinnamyl aldehyde + NADPH + H+_c → 4-Coumaryl alcohol_c + NADP+ | cytosol | 1.1.1.195 | ATCAD4 [AT3G19450] or CAD5 [AT4G34230] | -
SNG2 (SINAPOYLGLUCOSE ACCUMULATOR 2), serine carboxypeptidase | 1-O-Sinapoyl-beta-D-glucose + Choline → D-Glucose + Sinapoylcholine | cytosol | 3.4.16.-, 2.3.1.91 | SCPL19 [AT5G09640] | -
SNG1 (SINAPOYLGLUCOSE 1), serine carboxypeptidase | 1-O-Sinapoyl-beta-D-glucose + (S)-Malate_c → D-Glucose + Sinapoyl malate | cytosol | 3.4.16.-, 2.3.1.92 | SNG1 [AT2G22990] | -
CYP98A8 (cytochrome P450, family 98, subfamily A, polypeptide 8); oxygen binding | p-Coumaroyl-CoA → Caffeoyl-CoA | cytosol | 1.14.13.- | CYP98A8 [AT1G74540] or CYP98A9 [AT1G74550] or CYP98A3 [AT2G40890] | -
ALDH2C4 (REDUCED EPIDERMAL FLUORESCENCE1); 3-chloroallyl aldehyde dehydrogenase/ aldehyde dehydrogenase (NAD)  [SP:sp:AL2C4_ARATH] | Sinapoyl aldehyde + NAD+ + H2O_c → Sinapate + NADH + H+_c | cytosol | - | ALDH2C4 [AT3G24503] | -
ALDH2C4 (REDUCED EPIDERMAL FLUORESCENCE1); 3-chloroallyl aldehyde dehydrogenase/ aldehyde dehydrogenase (NAD)  [SP:sp:AL2C4_ARATH] | Sinapoyl aldehyde + NADP+ + H2O_c → Sinapate + NADPH + H+_c | cytosol | - | ALDH2C4 [AT3G24503] | -
RCI3 (RARE COLD INDUCIBLE GENE 3); peroxidase | 5-Hydroxyconiferyl alcohol → 5-Hydroxy-guaiacyl lignin | cytosol | 1.11.1.7 | RCI3 [AT1G05260] or PER4 [AT1G14540] or AT1G14550 or AT1G24110 or AT1G30870 or AT1G34510 or AT1G44970 or AT1G49570 or AT1G68850 or AT1G71695 or AT2G18140 or AT2G18150 or AT2G18980 or AT2G22420 or AT2G24800 or AT2G34060 or AT2G37130 or AT2G38380 or AT2G38390 or AT2G39040 or AT2G41480 or AT2G43480 or AT3G01190 or AT3G03670 or AT3G17070 or AT3G21770 or AT3G28200 or PRXCA [AT3G49110] or PRXCB [AT3G49120] or AT3G49960 or Prx37 [AT4G08770] or AT4G08780 or AT4G11290 or AT4G16270 or AT4G17690 or PRXR1 [AT4G21960] or AT4G26010 or AT4G30170 or AT4G31760 or AT4G33420 or AT4G36430 or AT4G37520 or AT4G37530 or PRX52 [AT5G05340] or PA2 [AT5G06720] or AT5G06730 or AT5G14130 or AT5G15180 or AT5G17820 or AT5G19880 or AT5G19890 or RHS18 [AT5G22410] or AT5G24070 or AT5G40150 or PER64 [AT5G42180] or AT5G47000 or AT5G51890 or AT5G58390 or AT5G58400 or AT5G64100 or AT5G64110 or AT5G64120 or AT5G66390 or RHS19 [AT5G67400] | -
CYP98A8 (cytochrome P450, family 98, subfamily A, polypeptide 8); oxygen binding | 4-Coumarate → 3,4-Dihydroxy-trans-cinnamate | cytosol | 1.14.13.- | CYP98A8 [AT1G74540] or CYP98A9 [AT1G74550] or CYP98A3 [AT2G40890] | -

Genes: CCR1, SCPL19, SNG1, CYP98A8, CYP98A9, CYP98A3, ATCAD4, CAD5, ALDH2C4, RCI3, PER4, AT1G14550, AT1G24110, AT1G30870, AT1G34510, AT1G44970, AT1G49570, AT1G68850, AT1G71695, AT2G18140, AT2G18150, AT2G18980, AT2G22420, AT2G24800, AT2G34060, AT2G37130, AT2G38380, AT2G38390, AT2G39040, AT2G41480, AT2G43480, AT3G01190, AT3G03670, AT3G17070, AT3G21770, AT3G28200, PRXCA, PRXCB, AT3G49960, Prx37, AT4G08780, AT4G11290, AT4G16270, AT4G17690, PRXR1, AT4G26010, AT4G30170, AT4G31760, AT4G33420, AT4G36430, AT4G37520, AT4G37530, PRX52, PA2, AT5G06730, AT5G14130, AT5G15180, AT5G17820, AT5G19880, AT5G19890, RHS18, AT5G24070, AT5G40150, PER64, AT5G47000, AT5G51890, AT5G58390, AT5G58400, AT5G64100, AT5G64110, AT5G64120, AT5G66390, RHS19

Subsystem: Phenylpropanoid biosynthesis